jmc_EC_iJO_KO (jeremymchacon/comets_protocols): Methionine Metabolism
Organism: an organism or community that the file does not name
15 reactions.
The model file names no subsystems; reactions are grouped by the subsystem or pathway that their identifiers have in BiGG, VMH, KEGG or MetaCyc, so a group may be only a fragment of its pathway.

1. Homoserine O-succinyltransferase (HSST), EC 2.3.1.46
   hom-L + Succinyl-CoA -> O-Succinyl-L-homoserine + Coenzyme A  (cytosol)

2. O-succinylhomoserine lyase (L-cysteine) (SHSL1), EC 2.5.1.48
   cys-L + O-Succinyl-L-homoserine -> cyst-L + H+ + Succinate  (cytosol) Closed in the default model.

3. Cystathionine b-lyase (CYSTL), EC 4.4.1.8
   cyst-L + H2O -> hcys-L + Ammonium + Pyruvate  (cytosol)

4. Methionine synthase (METS), EC 2.1.1.13
   hcys-L + 5-Methyltetrahydrofolate -> H+ + met-L + 5,6,7,8-Tetrahydrofolate  (cytosol)

5. Methionine adenosyltransferase (METAT), EC 2.5.1.6
   ATP C10H12N5O13P3 + H2O + met-L -> S-Adenosyl-L-methionine + Phosphate + Diphosphate  (cytosol)

6. Homocysteine S-methyltransferase (HCYSMT), EC 2.1.1, 2.1.1.10
   S-Adenosyl-L-methionine + hcys-L -> S-Adenosyl-L-homocysteine + H+ + met-L  (cytosol)

7. S-adenosylhomocysteine nucleosidase (AHCYSNS), EC 3.2.2.9
   S-Adenosyl-L-homocysteine + H2O -> S-Ribosyl-L-homocysteine + Adenine  (cytosol)

8. S-ribosylhomocysteine cleavage enzyme (RHCCE), EC 4.4.1.21
   S-Ribosyl-L-homocysteine -> 4,5-dihydroxy-2,3-pentanedione + hcys-L  (cytosol)

9. 4,5-dihydroxy-2,3-pentanedione cyclization (spontaneous) (DHPTDCs2)
   4,5-dihydroxy-2,3-pentanedione -> (2R,4S)-2-methyl-2,4-dihydroxydihydrofuran-3-one  (cytosol)

10. (2R,4S)-2-methyl-2,3,3,4-tetrahydroxytetrahydrofuran synthesis (spontaneous) (MTHTHFSs)
   H2O + (2R,4S)-2-methyl-2,4-dihydroxydihydrofuran-3-one -> (2R,4S)-2-methyl-2,3,3,4-tetrahydroxytetrahydrofuran  (cytosol)

11. Homocysteine Methyltransferase (HCYSMT2), EC 2.1.1.10
   S-Methyl-L-methionine + hcys-L -> H+ + 2 met-L  (cytosol)

12. Methionine oxidation (spontaneous) (METOX1s)
   Hydrogen peroxide + met-L -> H2O + metsox-S-L  (cytosol)

13. L-methionine-S-oxide reductase (METSOXR1), EC 1.8.4.13, 1.8.4.14
   metsox-S-L + Reduced thioredoxin -> H2O + met-L + Oxidized thioredoxin  (cytosol)

14. Methionine oxidation 2 (spontaneous) (METOX2s)
   Hydrogen peroxide + met-L -> H2O + metsox-R-L  (cytosol)

15. L-methionine-R-sulfoxide reductase (METSOXR2), EC 1.8.4.14
   metsox-R-L + Reduced thioredoxin -> H2O + met-L + Oxidized thioredoxin  (cytosol)